Pathway: 2-Oxocarboxylic acid metabolism - Polypterus senegalus (gray bichir)
KEGG pathway psex01210
Organism: Polypterus senegalus (gray bichir) (Eukaryotes > Animals > Fishes > other Actinopterygii)
Projected from a reference pathway through KEGG orthologs, so not all of it need apply to this organism.
Class: Pathway map

2-Oxocarboxylic acids, also called 2-oxo acids and alpha-keto acids, are the most elementary set of metabolites that includes pyruvate (2-oxopropanoate), 2-oxobutanoate, oxaloacetate (2-oxosuccinate) and 2-oxoglutarate. This diagram illustrates the architecture of chain extension and modification reaction modules for 2-oxocarboxylic acids. The chain extension module RM001 is a tricarboxylic pathway where acetyl-CoA derived carbon is used to extend the chain length by one. The chain modification modules RM002 (including RM032) and RM033, together with a reductive amination step (RC00006 or RC00036), generate basic and branched-chain amino acids, respectively. The modification module RM030 is used in the biosynthesis of glucosinolates, a class of plant secondary metabolites, for conversion to oxime followed by addition of thio-glucose moiety. Furthermore, the chain extension from 2-oxoadipate to 2-oxosuberate is followed by coenzyme B biosynthesis in methonogenic archaea.

## Citrate cycle, first carbon oxidation, oxaloacetate => 2-oxoglutarate (module M00010, complete in this genome)
1) Oxaloacetate + Acetyl-CoA => Citrate. Citrate + CoA <=> Acetyl-CoA + H2O + Oxaloacetate (R00351, EC 2.3.3.1). Catalysed by citrate synthase: cs (120524871).
2) Citrate => Isocitrate. Citrate <=> cis-Aconitate + H2O (R01325, EC 4.2.1.3). Catalysed by aconitate hydratase: aco1 (120532236), aco2 (120536913). Then: Isocitrate <=> cis-Aconitate + H2O (R01900, EC 4.2.1.3). Catalysed by aconitate hydratase: aco1, aco2. Alternatively: Citrate <=> Isocitrate (R01324, EC 4.2.1.3). Catalysed by aconitate hydratase: aco1, aco2.
3) Isocitrate => 2-Oxoglutarate. Isocitrate + NADP+ <=> Oxalosuccinate + NADPH + H+ (R01899, EC 1.1.1.42). Catalysed by isocitrate dehydrogenase: idh1 (120530748), idh2 (120541577). Then: Oxalosuccinate <=> 2-Oxoglutarate + CO2 (R00268, EC 1.1.1.42). Catalysed by isocitrate dehydrogenase: idh1, idh2. Alternatively: Isocitrate + NADP+ <=> 2-Oxoglutarate + CO2 + NADPH + H+ (R00267, EC 1.1.1.42). Catalysed by isocitrate dehydrogenase: idh1, idh2. Alternatively: Isocitrate + NAD+ <=> 2-Oxoglutarate + CO2 + NADH + H+ (R00709, EC 1.1.1.41). Catalysed by isocitrate dehydrogenase (NAD+): idh3b (120532904), idh3a (120541756), idh3g (120543060).

## Further reactions
3-Methyl-2-oxobutanoic acid <=> L-Valine. L-Valine + 2-Oxoglutarate <=> 3-Methyl-2-oxobutanoic acid + L-Glutamate (R01214, EC 2.6.1.42). Catalysed by branched-chain amino acid aminotransferase: bcat1 (120534197), bcat2 (120541911).
(S)-3-Methyl-2-oxopentanoic acid <=> L-Isoleucine. L-Isoleucine + 2-Oxoglutarate <=> (S)-3-Methyl-2-oxopentanoic acid + L-Glutamate (R02199, EC 2.6.1.42). Catalysed by branched-chain amino acid aminotransferase: bcat1, bcat2.
L-Glutamate => N-Acetyl-L-glutamate. Acetyl-CoA + L-Glutamate <=> CoA + N-Acetyl-L-glutamate (R00259, EC 2.3.1.1). Catalysed by N-acetylglutamate synthase: nags (120517930).
2-Oxoglutarate <=> L-Glutamate. L-Alanine + 2-Oxoglutarate <=> Pyruvate + L-Glutamate (R00258, EC 2.6.1.2). Catalysed by alanine transaminase: 120529737, 120529738, gpt2 (120535351).
Links 2-Oxoglutarate + L-Phenylalanine and L-Glutamate + Phenylpyruvate. L-Phenylalanine + 2-Oxoglutarate <=> Phenylpyruvate + L-Glutamate (R00694, EC 2.6.1.1). Catalysed by aspartate aminotransferase, cytoplasmic: 120539755, got1 (120542360); aspartate aminotransferase, mitochondrial: got2a (120535309).
Links 2-Oxoglutarate + L-Tyrosine and L-Glutamate + 3-(4-Hydroxyphenyl)pyruvate. L-Tyrosine + 2-Oxoglutarate <=> 3-(4-Hydroxyphenyl)pyruvate + L-Glutamate (R00734, EC 2.6.1.1). Catalysed by aspartate aminotransferase, cytoplasmic: 120539755, got1; aspartate aminotransferase, mitochondrial: got2a.
2-Oxoglutarate => Succinyl-CoA. 2-Oxoglutarate + CoA + NAD+ <=> Succinyl-CoA + CO2 + NADH + H+ (R08549, EC 1.2.1.105). Catalysed by 2-oxoglutarate dehydrogenase E1 component: ogdhb (120538828); dihydrolipoyl dehydrogenase: dldh (120533962); 2-oxoglutarate dehydrogenase E2 component (dihydrolipoamide succinyltransferase): dlst (120519134).
2-Oxoadipate => Glutaryl-CoA. 2-Oxoadipate + CoA + NAD+ <=> Glutaryl-CoA + CO2 + NADH + H+ (R01933, EC 1.2.1.-). Catalysed by dihydrolipoyl dehydrogenase: dldh; 2-oxoglutarate dehydrogenase E2 component (dihydrolipoamide succinyltransferase): dlst; 2-oxoadipate dehydrogenase E1 component: dhtkd1 (120534055).
2-Oxoadipate <=> L-2-Aminoadipate. L-2-Aminoadipate + 2-Oxoglutarate <=> 2-Oxoadipate + L-Glutamate (R01939, EC 2.6.1.39). Catalysed by kynurenine/2-aminoadipate aminotransferase: aadat (120527631).
Pyruvate => Acetyl-CoA. Pyruvate + CoA + NAD+ <=> Acetyl-CoA + CO2 + NADH + H+ (R00209, EC 1.2.1.104). Catalysed by pyruvate dehydrogenase E1 component subunit alpha: 120523868; pyruvate dehydrogenase E1 component subunit beta: pdhb (120541332); dihydrolipoyl dehydrogenase: dldh; pyruvate dehydrogenase E2 component (dihydrolipoyllysine-residue acetyltransferase): dlat (120535806).
3-Methyl-2-oxobutanoic acid => 2-Methylpropanoyl-CoA. 3-Methyl-2-oxobutanoic acid + CoA + NAD+ <=> 2-Methylpropanoyl-CoA + CO2 + NADH + H+ (R01210, EC 1.2.1.25). Catalysed by 2-oxoisovalerate dehydrogenase E1 component subunit alpha: bckdha (120540224); 2-oxoisovalerate dehydrogenase E1 component subunit beta: bckdhb (120525491); dihydrolipoyl dehydrogenase: dldh; 2-oxoisovalerate dehydrogenase E2 component (dihydrolipoyl transacylase): dbt (120537975).
2-Oxobutanoate <=> (S)-2-Aminobutanoate. (S)-2-Aminobutanoate + 2-Oxoglutarate <=> 2-Oxobutanoate + L-Glutamate (R10991, EC 2.6.1.42). Catalysed by branched-chain amino acid aminotransferase: bcat1, bcat2.
2-Oxobutanoate <=> (S)-2-Aminobutanoate. L-Alanine + 2-Oxobutanoate <=> Pyruvate + (S)-2-Aminobutanoate (R10992, EC 2.6.1.44). Catalysed by alanine-glyoxylate transaminase / (R)-3-amino-2-methylpropionate-pyruvate transaminase: agxt2 (120527283).
(S)-3-Methyl-2-oxopentanoic acid => (S)-2-Methylbutanoyl-CoA. (S)-3-Methyl-2-oxopentanoic acid + CoA + NAD+ <=> (S)-2-Methylbutanoyl-CoA + CO2 + NADH + H+ (R03171, EC 1.2.1.25). Catalysed by 2-oxoisovalerate dehydrogenase E1 component subunit alpha: bckdha; 2-oxoisovalerate dehydrogenase E1 component subunit beta: bckdhb; dihydrolipoyl dehydrogenase: dldh; 2-oxoisovalerate dehydrogenase E2 component (dihydrolipoyl transacylase): dbt.
Oxaloacetate <=> L-Aspartate. L-Aspartate + 2-Oxoglutarate <=> Oxaloacetate + L-Glutamate (R00355, EC 2.6.1.1). Catalysed by aspartate aminotransferase, cytoplasmic: 120539755, got1; aspartate aminotransferase, mitochondrial: got2a.
4-Methyl-2-oxopentanoate <=> L-Leucine. L-Leucine + 2-Oxoglutarate <=> 4-Methyl-2-oxopentanoate + L-Glutamate (R01090, EC 2.6.1.42). Catalysed by branched-chain amino acid aminotransferase: bcat1, bcat2.
4-Methyl-2-oxopentanoate => 3-Methylbutanoyl-CoA. 4-Methyl-2-oxopentanoate + CoA + NAD+ <=> 3-Methylbutanoyl-CoA + CO2 + NADH + H+ (R01651, EC 1.2.1.25). Catalysed by 2-oxoisovalerate dehydrogenase E1 component subunit alpha: bckdha; 2-oxoisovalerate dehydrogenase E1 component subunit beta: bckdhb; dihydrolipoyl dehydrogenase: dldh; 2-oxoisovalerate dehydrogenase E2 component (dihydrolipoyl transacylase): dbt.
L-Alanine <=> Pyruvate. L-Alanine + Glyoxylate <=> Pyruvate + Glycine (R00369, EC 2.6.1.44). Catalysed by alanine-glyoxylate transaminase / (R)-3-amino-2-methylpropionate-pyruvate transaminase: agxt2; alanine-glyoxylate transaminase / serine-glyoxylate transaminase / serine-pyruvate transaminase: 120534846.
Links 2-Oxo-5-methylthiopentanoic acid and Homomethionine. 2-Oxo-5-methylthiopentanoic acid + L-Amino acid <=> Homomethionine + 2-Oxo acid (R08622, EC 2.6.1.-). Catalysed by branched-chain amino acid aminotransferase: bcat1, bcat2.
Links 2-Oxo-6-methylthiohexanoic acid and Dihomomethionine. 2-Oxo-6-methylthiohexanoic acid + L-Amino acid <=> Dihomomethionine + 2-Oxo acid (R08626, EC 2.6.1.-). Catalysed by branched-chain amino acid aminotransferase: bcat1, bcat2.

## Modules complete in this genome
Lysine degradation, lysine => saccharopine => acetoacetyl-CoA (M00032)
Citrate cycle, first carbon oxidation, oxaloacetate => 2-oxoglutarate (M00010)
Citrate cycle, second carbon oxidation, 2-oxoglutarate => oxaloacetate (M00011)
Pyruvate oxidation, pyruvate => acetyl-CoA (M00307)
